One subsystem of Path2Models BMID000000141086, a genome-scale metabolic model of Thermoanaerobacter pseudethanolicus (strain ATCC 33223 / 39E): 3 reactions and 1 gene.
The model assigns no subsystems; reactions are grouped by the KEGG pathway of their KEGG reaction, so a group may be only a fragment of its pathway. Arrows are two-way because the pipeline did not curate directions.

1. R05657, EC 2.1.1.-
   1-phenanthrol + CH3-R <-> L-argininium(1+) + 1-methoxyphenanthrene  (intracellular)
   Genes: Teth39_0702
   KEGG R05657

2. R09180, EC 2.1.1.-
   CH3-R + 1-Hydroxy-6-methoxypyrene <-> 1,6-Dimethoxypyrene + L-argininium(1+)  (intracellular)
   Genes: Teth39_0702
   KEGG R09180

3. R09177, EC 2.1.1.-
   H(+) + S-adenosyl-L-homocysteine + 1-Methoxypyrene <-> S-adenosyl-L-methionine + 1-Hydroxypyrene  (intracellular)
   Genes: Teth39_0702
   KEGG R09177

Subsystem: Polycyclic aromatic hydrocarbon degradation